The Consensus Genome-Scale Metabolic Model of Yeast (hongzhonglu/digital_cell_course): Transport [erm, gm]
Organism: Saccharomyces cerevisiae S288C
32 reactions and 2 genes.

1. diglyceride (1-16:0, 2-16:1) transport, ER membrane-Golgi membrane
   diglyceride (1-16:0, 2-16:1) [endoplasmic reticulum membrane] <=> diglyceride (1-16:0, 2-16:1) [Golgi membrane]

2. diglyceride (1-16:1, 2-16:1) transport, ER membrane-Golgi membrane
   diglyceride (1-16:1, 2-16:1) [endoplasmic reticulum membrane] <=> diglyceride (1-16:1, 2-16:1) [Golgi membrane]

3. diglyceride (1-18:0, 2-16:1) transport, ER membrane-Golgi membrane
   diglyceride (1-18:0, 2-16:1) [endoplasmic reticulum membrane] <=> diglyceride (1-18:0, 2-16:1) [Golgi membrane]

4. diglyceride (1-18:1, 2-16:1) transport, ER membrane-Golgi membrane
   diglyceride (1-18:1, 2-16:1) [endoplasmic reticulum membrane] <=> diglyceride (1-18:1, 2-16:1) [Golgi membrane]

5. diglyceride (1-16:0, 2-18:1) transport, ER membrane-Golgi membrane
   diglyceride (1-16:0, 2-18:1) [endoplasmic reticulum membrane] <=> diglyceride (1-16:0, 2-18:1) [Golgi membrane]

6. diglyceride (1-16:1, 2-18:1) transport, ER membrane-Golgi membrane
   diglyceride (1-16:1, 2-18:1) [endoplasmic reticulum membrane] <=> diglyceride (1-16:1, 2-18:1) [Golgi membrane]

7. diglyceride (1-18:0, 2-18:1) transport, ER membrane-Golgi membrane
   diglyceride (1-18:0, 2-18:1) [endoplasmic reticulum membrane] <=> diglyceride (1-18:0, 2-18:1) [Golgi membrane]

8. diglyceride (1-18:1, 2-18:1) transport, ER membrane-Golgi membrane
   diglyceride (1-18:1, 2-18:1) [endoplasmic reticulum membrane] <=> diglyceride (1-18:1, 2-18:1) [Golgi membrane]

9. phosphatidate (1-16:0, 2-16:1) transport, ER membrane-Golgi membrane
   phosphatidate (1-16:0, 2-16:1) [endoplasmic reticulum membrane] <=> phosphatidate (1-16:0, 2-16:1) [Golgi membrane]

10. phosphatidate (1-16:1, 2-16:1) transport, ER membrane-Golgi membrane
   phosphatidate (1-16:1, 2-16:1) [endoplasmic reticulum membrane] <=> phosphatidate (1-16:1, 2-16:1) [Golgi membrane]

11. phosphatidate (1-18:0, 2-16:1) transport, ER membrane-Golgi membrane
   phosphatidate (1-18:0, 2-16:1) [endoplasmic reticulum membrane] <=> phosphatidate (1-18:0, 2-16:1) [Golgi membrane]

12. phosphatidate (1-18:1, 2-16:1) transport, ER membrane-Golgi membrane
   phosphatidate (1-18:1, 2-16:1) [endoplasmic reticulum membrane] <=> phosphatidate (1-18:1, 2-16:1) [Golgi membrane]

13. phosphatidate (1-16:0, 2-18:1) transport, ER membrane-Golgi membrane
   phosphatidate (1-16:0, 2-18:1) [endoplasmic reticulum membrane] <=> phosphatidate (1-16:0, 2-18:1) [Golgi membrane]

14. phosphatidate (1-16:1, 2-18:1) transport, ER membrane-Golgi membrane
   phosphatidate (1-16:1, 2-18:1) [endoplasmic reticulum membrane] <=> phosphatidate (1-16:1, 2-18:1) [Golgi membrane]

15. phosphatidate (1-18:0, 2-18:1) transport, ER membrane-Golgi membrane
   phosphatidate (1-18:0, 2-18:1) [endoplasmic reticulum membrane] <=> phosphatidate (1-18:0, 2-18:1) [Golgi membrane]

16. phosphatidate (1-18:1, 2-18:1) transport, ER membrane-Golgi membrane
   phosphatidate (1-18:1, 2-18:1) [endoplasmic reticulum membrane] <=> phosphatidate (1-18:1, 2-18:1) [Golgi membrane]

17. 1-phosphatidyl-1D-myo-inositol (1-16:0, 2-16:1) transport, ER membrane-Golgi membrane
   1-phosphatidyl-1D-myo-inositol (1-16:0, 2-16:1) [endoplasmic reticulum membrane] <=> 1-phosphatidyl-1D-myo-inositol (1-16:0, 2-16:1) [Golgi membrane]

18. 1-phosphatidyl-1D-myo-inositol (1-16:1, 2-16:1) transport, ER membrane-Golgi membrane
   1-phosphatidyl-1D-myo-inositol (1-16:1, 2-16:1) [endoplasmic reticulum membrane] <=> 1-phosphatidyl-1D-myo-inositol (1-16:1, 2-16:1) [Golgi membrane]

19. 1-phosphatidyl-1D-myo-inositol (1-18:0, 2-16:1) transport, ER membrane-Golgi membrane
   1-phosphatidyl-1D-myo-inositol (1-18:0, 2-16:1) [endoplasmic reticulum membrane] <=> 1-phosphatidyl-1D-myo-inositol (1-18:0, 2-16:1) [Golgi membrane]

20. 1-phosphatidyl-1D-myo-inositol (1-18:1, 2-16:1) transport, ER membrane-Golgi membrane
   1-phosphatidyl-1D-myo-inositol (1-18:1, 2-16:1) [endoplasmic reticulum membrane] <=> 1-phosphatidyl-1D-myo-inositol (1-18:1, 2-16:1) [Golgi membrane]

21. 1-phosphatidyl-1D-myo-inositol (1-16:0, 2-18:1) transport, ER membrane-Golgi membrane
   1-phosphatidyl-1D-myo-inositol (1-16:0, 2-18:1) [endoplasmic reticulum membrane] <=> 1-phosphatidyl-1D-myo-inositol (1-16:0, 2-18:1) [Golgi membrane]

22. 1-phosphatidyl-1D-myo-inositol (1-16:1, 2-18:1) transport, ER membrane-Golgi membrane
   1-phosphatidyl-1D-myo-inositol (1-16:1, 2-18:1) [endoplasmic reticulum membrane] <=> 1-phosphatidyl-1D-myo-inositol (1-16:1, 2-18:1) [Golgi membrane]

23. 1-phosphatidyl-1D-myo-inositol (1-18:0, 2-18:1) transport, ER membrane-Golgi membrane
   1-phosphatidyl-1D-myo-inositol (1-18:0, 2-18:1) [endoplasmic reticulum membrane] <=> 1-phosphatidyl-1D-myo-inositol (1-18:0, 2-18:1) [Golgi membrane]

24. 1-phosphatidyl-1D-myo-inositol (1-18:1, 2-18:1) transport, ER membrane-Golgi membrane
   1-phosphatidyl-1D-myo-inositol (1-18:1, 2-18:1) [endoplasmic reticulum membrane] <=> 1-phosphatidyl-1D-myo-inositol (1-18:1, 2-18:1) [Golgi membrane]

25. phosphatidyl-L-serine (1-16:0, 2-16:1) transport, ER membrane-Golgi membrane
   phosphatidyl-L-serine (1-16:0, 2-16:1) [endoplasmic reticulum membrane] <=> phosphatidyl-L-serine (1-16:0, 2-16:1) [Golgi membrane]
   Genes: NEO1 or DNF3

26. phosphatidyl-L-serine (1-16:1, 2-16:1) transport, ER membrane-Golgi membrane
   phosphatidyl-L-serine (1-16:1, 2-16:1) [endoplasmic reticulum membrane] <=> phosphatidyl-L-serine (1-16:1, 2-16:1) [Golgi membrane]
   Genes: NEO1 or DNF3

27. phosphatidyl-L-serine (1-18:0, 2-16:1) transport, ER membrane-Golgi membrane
   phosphatidyl-L-serine (1-18:0, 2-16:1) [endoplasmic reticulum membrane] <=> phosphatidyl-L-serine (1-18:0, 2-16:1) [Golgi membrane]
   Genes: NEO1 or DNF3

28. phosphatidyl-L-serine (1-18:1, 2-16:1) transport, ER membrane-Golgi membrane
   phosphatidyl-L-serine (1-18:1, 2-16:1) [endoplasmic reticulum membrane] <=> phosphatidyl-L-serine (1-18:1, 2-16:1) [Golgi membrane]
   Genes: NEO1 or DNF3

29. phosphatidyl-L-serine (1-16:0, 2-18:1) transport, ER membrane-Golgi membrane
   phosphatidyl-L-serine (1-16:0, 2-18:1) [endoplasmic reticulum membrane] <=> phosphatidyl-L-serine (1-16:0, 2-18:1) [Golgi membrane]
   Genes: NEO1 or DNF3

30. phosphatidyl-L-serine (1-16:1, 2-18:1) transport, ER membrane-Golgi membrane
   phosphatidyl-L-serine (1-16:1, 2-18:1) [endoplasmic reticulum membrane] <=> phosphatidyl-L-serine (1-16:1, 2-18:1) [Golgi membrane]
   Genes: NEO1 or DNF3

31. phosphatidyl-L-serine (1-18:0, 2-18:1) transport, ER membrane-Golgi membrane
   phosphatidyl-L-serine (1-18:0, 2-18:1) [endoplasmic reticulum membrane] <=> phosphatidyl-L-serine (1-18:0, 2-18:1) [Golgi membrane]
   Genes: NEO1 or DNF3

32. phosphatidyl-L-serine (1-18:1, 2-18:1) transport, ER membrane-Golgi membrane
   phosphatidyl-L-serine (1-18:1, 2-18:1) [endoplasmic reticulum membrane] <=> phosphatidyl-L-serine (1-18:1, 2-18:1) [Golgi membrane]
   Genes: NEO1 or DNF3